A KEGG organism pathway
Organism: Acinetobacter baumannii 1656-2 (Prokaryotes > Bacteria > other Gammaproteobacteria > Acinetobacter)
Genes are placed on KEGG's reference pathway by orthology. The organism may not use every step.

Reactions
  3-Oxo-OPC8-CoA => OPC6-CoA. OPC6-CoA + Acetyl-CoA <=> CoA + 3-Oxo-OPC8-CoA (R07891, EC 2.3.1.16). Catalysed by acetyl-CoA acyltransferase: ABK1_0348.
  3-Oxo-OPC6-CoA => OPC4-CoA. OPC4-CoA + Acetyl-CoA <=> CoA + 3-Oxo-OPC6-CoA (R07895, EC 2.3.1.16). Catalysed by acetyl-CoA acyltransferase: ABK1_0348.
  3-Oxo-OPC4-CoA => (+)-7-Isojasmonic acid CoA. (+)-7-Isojasmonic acid CoA + Acetyl-CoA <=> CoA + 3-Oxo-OPC4-CoA (R07899, EC 2.3.1.16). Catalysed by acetyl-CoA acyltransferase: ABK1_0348.
  Phosphatidylcholine => (9Z,12Z,15Z)-Octadecatrienoic acid. Phosphatidylcholine + H2O <=> 1-Acyl-sn-glycero-3-phosphocholine + (9Z,12Z,15Z)-Octadecatrienoic acid (R07859, EC 3.1.1.4). Catalysed by phospholipase A1/A2: ABK1_2497.
  Phosphatidylcholine => (9Z,12Z,15Z)-Octadecatrienoic acid. Phosphatidylcholine + H2O <=> 2-Acyl-sn-glycero-3-phosphocholine + (9Z,12Z,15Z)-Octadecatrienoic acid (R07860, EC 3.1.1.32). Catalysed by phospholipase A1/A2: ABK1_2497.

Name of this pathway: alpha-Linolenic acid metabolism - Acinetobacter baumannii 1656-2
KEGG pathway abx00592
Class: Metabolism > Lipid metabolism
